Pyrimidine synthesis in Streptococcus agalactiae BSU174
Subsystem of AGORA2 Streptococcus agalactiae BSU174, a genome-scale metabolic model of Streptococcus agalactiae BSU174, version 2.01. It holds 22 reactions and 20 genes.

- 2 ATP + L-glutamine + H2O + Bicarbonate -> 2 ADP + Carbamoyl phosphate + L-glutamate + 2 H+ + phosphate in the cytosol. Carbamoyl-Phosphate Synthase (Glutamine-Hydrolysing) (EC 6.3.5.5), encoded by 1105234.3.320_4.peg or 1105234.3.321_1.peg or 1105234.3.86_1.peg or 1105234.3.87_4.peg. Rhea 18636; KEGG R00575; MetaNetX MNXR96485.
- L-aspartate + Carbamoyl phosphate -> N-Carbamoyl-L-aspartate + H+ + phosphate in the cytosol. aspartate carbamoyltransferase (EC 2.1.3.2), encoded by 1105234.3.319_5.peg. Rhea 20016; KEGG R01397; MetaNetX MNXR96080.
- (S)-dihydroorotate + H2O <-> N-Carbamoyl-L-aspartate + H+ in the cytosol. Dihydroorotase (EC 3.5.2.3), encoded by 1105234.3.1537_6.peg or 1105234.3.318_6.peg. Rhea 24299; KEGG R01993; MetaNetX MNXR97428.
- ATP + L-glutamine + H2O + UTP -> ADP + CTP + L-glutamate + 2 H+ + phosphate in the cytosol. CTP Synthase (Glutamine) (EC 6.3.4.2), encoded by 1105234.3.21_19.peg. Rhea 26429; KEGG R00573; MetaNetX MNXR96945.
- (S)-dihydroorotate + Fumarate -> Orotate + Succinate in the cytosol. Fumarate dependent DHORD (EC 1.3.98.1), encoded by 1105234.3.964_9.peg.
- Orotate + 5-Phospho-alpha-D-ribose 1-diphosphate -> Orotidine 5-phosphate + Diphosphate in the cytosol. Orotidine-5-phosphate pyrophosphate phosphoribosyltransferase (EC 2.4.2.10), encoded by 1105234.3.317_13.peg. MetaNetX MNXR69599.
- H+ + Orotidine 5-phosphate -> CO2 + UMP in the cytosol. Orotidine-5-Phosphate Decarboxylase (EC 4.1.1.23), encoded by 1105234.3.316_14.peg. Rhea 11599; KEGG R00965; MetaNetX MNXR102190.
- ATP + Uridine -> ADP + H+ + UMP in the cytosol. Uridine Kinase (ATP:Uridine) (EC 2.7.1.213, 2.7.1.48), encoded by SAG0107_RS111235 or udk. KEGG R00964; MetaNetX MNXR105162.
- Cytidine + dCTP -> CMP + dCDP + H+ in the cytosol. cytidine kinase (dCTP:Cytidine) (EC 2.7.1.48), encoded by SAG0107_RS111235. MetaNetX MNXR73903.
- Cytidine + dUTP -> CMP + dUDP + H+ in the cytosol. cytidine kinase (dUTP:Cytidine) (EC 2.7.1.48), encoded by SAG0107_RS111235. MetaNetX MNXR73904.
- Cytidine + dATP -> CMP + dADP + H+ in the cytosol. cytidine kinase (dATP:Cytidine) (EC 2.7.1.48), encoded by SAG0107_RS111235. MetaNetX MNXR59265.
- Cytidine + dGTP -> CMP + dGDP + H+ in the cytosol. cytidine kinase (dGTP:Cytidine) (EC 2.7.1.48), encoded by SAG0107_RS111235. MetaNetX MNXR73843.
- Cytidine + dTTP -> CMP + dTDP + H+ in the cytosol. cytidine kinase (dTTP:Cytidine) (EC 2.7.1.48), encoded by SAG0107_RS111235. MetaNetX MNXR73844.
- GTP + Uridine -> GDP + H+ + UMP in the cytosol. uridine kinase (GTP:Uridine) (EC 2.7.1.48), encoded by SAG0107_RS111235 or udk. KEGG R00968; MetaNetX MNXR105163.
- ITP(3-) + Uridine -> H+ + IDP(3-) + UMP in the cytosol. uridine kinase (ITP:Uridine) (EC 2.7.1.48), encoded by SAG0107_RS111235 or udk. KEGG R00970; MetaNetX MNXR105164.
- Uridine + UTP -> H+ + UDP + UMP in the cytosol. uridine kinase (UTP:Uridine) (EC 2.7.1.48), encoded by SAG0107_RS111235. MetaNetX MNXR73712.
- dCTP + Uridine -> dCDP + H+ + UMP in the cytosol. uridine kinase (dCTP:Uridine) (EC 2.7.1.48), encoded by SAG0107_RS111235. MetaNetX MNXR73895.
- dUTP + Uridine -> dUDP + H+ + UMP in the cytosol. uridine kinase (dUTP:Uridine) (EC 2.7.1.48), encoded by SAG0107_RS111235. MetaNetX MNXR73896.
- dATP + Uridine -> dADP + H+ + UMP in the cytosol. uridine kinase (dATP:Uridine) (EC 2.7.1.48), encoded by SAG0107_RS111235. MetaNetX MNXR59266.
- dGTP + Uridine -> dGDP + H+ + UMP in the cytosol. uridine kinase (dGTP:Uridine) (EC 2.7.1.48), encoded by SAG0107_RS111235. MetaNetX MNXR73814.
- dTTP + Uridine -> dTDP + H+ + UMP in the cytosol. uridine kinase (dTTP:Uridine) (EC 2.7.1.48), encoded by SAG0107_RS111235. MetaNetX MNXR73845.
- alpha-D-Ribose 5-phosphate + uracil <-> H2O + Pseudouridine 5-phosphate in the cytosol. yUMP synthetase (EC 4.2.1.70), encoded by (SAG0107_RS120460 and SAG0107_RS118725) or (unknown gene and SAG0107_RS120080 and unknown gene and (SAG0107_RS112635 or WP_001222207.1) and (SAG0107_RS115100 or SAG0107_RS111350) and unknown gene). MetaNetX MNXR70083.